One subsystem of manualGapfilling (sysbiolux/ISB705MetabolicNetworkModeling), a genome-scale metabolic model of Arabidopsis thaliana: 12 reactions and 76 genes.

1. 3,4-Dihydroxy-trans-cinnamate:CoA ligase (AMP-forming)
   3,4-Dihydroxy-trans-cinnamate + ATP_c + CoA_c -> AMP_c + Caffeoyl-CoA + Pyrophosphate_c  (unknownCompartment3)
   Genes: AT1G20480 or 4CL1 [AT1G51680] or ACOS5 [AT1G62940] or 4CL3 [AT1G65060] or 4CL5 [AT3G21230] or 4CL2 [AT3G21240] or AT4G05160

2. S-Adenosyl-L-methionine:caffeoyl-CoA 3-O-methyltransferase
   Caffeoyl-CoA + S-Adenosyl-L-methionine -> Feruloyl-CoA + S-Adenosyl-L-homocysteine  (unknownCompartment3)
   Genes: AT1G24735 or CCoAOMT1 [AT4G34050]

3. Ferulate:CoA ligase (AMP-forming)
   ATP_c + CoA_c + Ferulate -> AMP_c + Feruloyl-CoA + Pyrophosphate_c  (unknownCompartment3)
   Genes: AT1G20480 or 4CL1 [AT1G51680] or ACOS5 [AT1G62940] or 4CL3 [AT1G65060] or 4CL5 [AT3G21230] or 4CL2 [AT3G21240] or AT4G05160

4. Sinapate:CoA ligase (AMP-forming)
   ATP_c + CoA_c + Sinapate -> AMP_c + Pyrophosphate_c + Sinapoyl-CoA  (unknownCompartment3)
   Genes: AT1G20480 or 4CL1 [AT1G51680] or ACOS5 [AT1G62940] or 4CL3 [AT1G65060] or 4CL5 [AT3G21230] or 4CL2 [AT3G21240] or AT4G05160

5. trans-cinnamate,NADPH:oxygen oxidoreductase (4-hydroxylating)
   H+_c + NADPH + Oxygen_c + trans-Cinnamate -> 4-Coumarate + H2O_c + NADP+  (unknownCompartment3)
   Genes: C4H [AT2G30490]

6. 4-Coumarate:CoA ligase (AMP-forming)
   4-Coumarate + ATP_c + CoA_c -> AMP_c + Pyrophosphate_c + p-Coumaroyl-CoA  (unknownCompartment3)
   Genes: AT1G20480 or 4CL1 [AT1G51680] or ACOS5 [AT1G62940] or 4CL3 [AT1G65060] or 4CL5 [AT3G21230] or 4CL2 [AT3G21240] or AT4G05160

7. coniferyl alcohol:NADP+ oxidoreductase
   Coniferyl aldehyde + H+_c + NADPH -> Coniferyl alcohol_c + NADP+  (unknownCompartment3)

8. Donor:hydrogen-peroxide oxidoreductase
   Coniferyl alcohol_c -> Lignin  (unknownCompartment3)
   Genes: RCI3 [AT1G05260] or PER4 [AT1G14540] or AT1G14550 or AT1G24110 or AT1G30870 or AT1G34510 or AT1G44970 or AT1G49570 or AT1G68850 or AT1G71695 or AT2G18140 or AT2G18150 or AT2G18980 or AT2G22420 or AT2G24800 or AT2G34060 or AT2G37130 or AT2G38380 or AT2G38390 or AT2G39040 or AT2G41480 or AT2G43480 or AT3G01190 or AT3G03670 or AT3G17070 or AT3G21770 or AT3G28200 or PRXCA [AT3G49110] or PRXCB [AT3G49120] or AT3G49960 or Prx37 [AT4G08770] or AT4G08780 or AT4G11290 or AT4G16270 or AT4G17690 or PRXR1 [AT4G21960] or AT4G26010 or AT4G30170 or AT4G31760 or AT4G33420 or AT4G36430 or AT4G37520 or AT4G37530 or PRX52 [AT5G05340] or PA2 [AT5G06720] or AT5G06730 or AT5G14130 or AT5G15180 or AT5G17820 or AT5G19880 or AT5G19890 or RHS18 [AT5G22410] or AT5G24070 or AT5G40150 or PER64 [AT5G42180] or AT5G47000 or AT5G51890 or AT5G58390 or AT5G58400 or AT5G64100 or AT5G64110 or AT5G64120 or AT5G66390 or RHS19 [AT5G67400]

9. Sinapyl alcohol:NADP+ oxidoreductase
   NADPH + Sinapoyl aldehyde -> NADP+ + Sinapyl alcohol_c  (unknownCompartment3)
   Genes: ATCAD4 [AT3G19450] or CAD5 [AT4G34230]

10. Donor:hydrogen-peroxide oxidoreductase
   Sinapyl alcohol_c -> Lignin  (unknownCompartment3)
   Genes: RCI3 [AT1G05260] or PER4 [AT1G14540] or AT1G14550 or AT1G24110 or AT1G30870 or AT1G34510 or AT1G44970 or AT1G49570 or AT1G68850 or AT1G71695 or AT2G18140 or AT2G18150 or AT2G18980 or AT2G22420 or AT2G24800 or AT2G34060 or AT2G37130 or AT2G38380 or AT2G38390 or AT2G39040 or AT2G41480 or AT2G43480 or AT3G01190 or AT3G03670 or AT3G17070 or AT3G21770 or AT3G28200 or PRXCA [AT3G49110] or PRXCB [AT3G49120] or AT3G49960 or Prx37 [AT4G08770] or AT4G08780 or AT4G11290 or AT4G16270 or AT4G17690 or PRXR1 [AT4G21960] or AT4G26010 or AT4G30170 or AT4G31760 or AT4G33420 or AT4G36430 or AT4G37520 or AT4G37530 or PRX52 [AT5G05340] or PA2 [AT5G06720] or AT5G06730 or AT5G14130 or AT5G15180 or AT5G17820 or AT5G19880 or AT5G19890 or RHS18 [AT5G22410] or AT5G24070 or AT5G40150 or PER64 [AT5G42180] or AT5G47000 or AT5G51890 or AT5G58390 or AT5G58400 or AT5G64100 or AT5G64110 or AT5G64120 or AT5G66390 or RHS19 [AT5G67400]

11. R04004_c
   4-Hydroxycinnamyl aldehyde + NADPH <-> 4-Coumaryl alcohol_c + NADP+  (unknownCompartment3)
   Genes: ATCAD4 [AT3G19450] or CAD5 [AT4G34230]

12. Donor:hydrogen-peroxide oxidoreductase
   4-Coumaryl alcohol_c -> Lignin  (unknownCompartment3)
   Genes: RCI3 [AT1G05260] or PER4 [AT1G14540] or AT1G14550 or AT1G24110 or AT1G30870 or AT1G34510 or AT1G44970 or AT1G49570 or AT1G68850 or AT1G71695 or AT2G18140 or AT2G18150 or AT2G18980 or AT2G22420 or AT2G24800 or AT2G34060 or AT2G37130 or AT2G38380 or AT2G38390 or AT2G39040 or AT2G41480 or AT2G43480 or AT3G01190 or AT3G03670 or AT3G17070 or AT3G21770 or AT3G28200 or PRXCA [AT3G49110] or PRXCB [AT3G49120] or AT3G49960 or Prx37 [AT4G08770] or AT4G08780 or AT4G11290 or AT4G16270 or AT4G17690 or PRXR1 [AT4G21960] or AT4G26010 or AT4G30170 or AT4G31760 or AT4G33420 or AT4G36430 or AT4G37520 or AT4G37530 or PRX52 [AT5G05340] or PA2 [AT5G06720] or AT5G06730 or AT5G14130 or AT5G15180 or AT5G17820 or AT5G19880 or AT5G19890 or RHS18 [AT5G22410] or AT5G24070 or AT5G40150 or PER64 [AT5G42180] or AT5G47000 or AT5G51890 or AT5G58390 or AT5G58400 or AT5G64100 or AT5G64110 or AT5G64120 or AT5G66390 or RHS19 [AT5G67400]

Genes: AT1G20480, 4CL1, ACOS5, 4CL3, 4CL5, 4CL2, AT4G05160, AT1G24735, CCoAOMT1, C4H, RCI3, PER4, AT1G14550, AT1G24110, AT1G30870, AT1G34510, AT1G44970, AT1G49570, AT1G68850, AT1G71695, AT2G18140, AT2G18150, AT2G18980, AT2G22420, AT2G24800, AT2G34060, AT2G37130, AT2G38380, AT2G38390, AT2G39040, AT2G41480, AT2G43480, AT3G01190, AT3G03670, AT3G17070, AT3G21770, AT3G28200, PRXCA, PRXCB, AT3G49960, Prx37, AT4G08780, AT4G11290, AT4G16270, AT4G17690, PRXR1, AT4G26010, AT4G30170, AT4G31760, AT4G33420, AT4G36430, AT4G37520, AT4G37530, PRX52, PA2, AT5G06730, AT5G14130, AT5G15180, AT5G17820, AT5G19880, AT5G19890, RHS18, AT5G24070, AT5G40150, PER64, AT5G47000, AT5G51890, AT5G58390, AT5G58400, AT5G64100, AT5G64110, AT5G64120, AT5G66390, RHS19, ATCAD4, CAD5

Subsystem: Stilbene, coumarine and lignin biosynthesis